Escherichia coli K12 SEED model (ModelSEED/ProjectNotebooks): Glycine, serine and threonine metabolism
Organism: Escherichia coli K-12
21 reactions and 28 genes.
The model file names no subsystems; reactions are grouped by the subsystem or pathway that their identifiers have in BiGG, VMH, KEGG or MetaCyc, so a group may be only a fragment of its pathway.

reaction | equation | compartment | EC | gene rule | PMID
rxn01011: D-Glycerate:NADP+ 2-oxidoreductase | NADH + H+ + Hydroxypyruvate -> NAD + Glycerate | cytosol | 1.1.1.26 | (peg.1018) or (peg.3485) | -
rxn01102: ATP:(R)-glycerate 3-phosphotransferase | ATP + Glycerate -> ADP + 3-Phosphoglycerate | cytosol | 2.7.1.31 | (peg.510) or (peg.3069) | -
rxn01101: 3-Phospho-D-glycerate:NAD+ 2-oxidoreductase | NAD + 3-Phosphoglycerate -> NADH + H+ + 3-Phosphonooxypyruvate | cytosol | 1.1.1.95 | peg.2864 | -
rxn02914: 3-Phosphoserine:2-oxoglutarate aminotransferase | L-Glutamate + 3-Phosphonooxypyruvate -> 2-Oxoglutarate + phosphoserine | cytosol | 2.6.1.52 | peg.892 | -
rxn00420: L-O-Phosphoserine phosphohydrolase | H2O + phosphoserine -> Phosphate + L-Serine + H+ | cytosol | 3.1.3.3 | peg.4296 | -
rxn00692: 5,10-Methylenetetrahydrofolate:glycine hydroxymethyltransferase | L-Serine + Tetrahydrofolate -> H2O + Glycine + 5-10-Methylenetetrahydrofolate | cytosol | 2.1.2.1 | peg.2521 | -
rxn00541: L-Threonine acetaldehyde-lyase | L-Threonine <-> Glycine + Acetaldehyde | cytosol | 4.1.2.5 | (peg.856) or (peg.2521) | -
rxn00165: L-serine ammonia-lyase | L-Serine -> NH3 + Pyruvate | cytosol | 4.3.1.17 | (peg.1797) or (peg.2753) or (peg.3057) or (peg.3058) or (peg.3645) | -
rxn01964: L-Serine hydro-lyase (adding indoleglycerol-phosphate) | L-Serine + Indoleglycerol phosphate -> H2O + L-Tryptophan + Glyceraldehyde3-phosphate | cytosol | 4.2.1.20 | (peg.1247) or (peg.1248) | -
rxn01013: D-Glycerate:NADP+ 2-oxidoreductase | NADPH + H+ + Hydroxypyruvate -> NADP + Glycerate | cytosol | 1.1.1.79 | (peg.1018) or (peg.3485) | -
rxn00166: D-serine ammonia-lyase | D-Serine -> NH3 + Pyruvate | cytosol | 4.3.1.18 | peg.2339 | -
rxn01302: L-Homoserine:NADP+ oxidoreductase | NADP + L-Homoserine <-> NADPH + H+ + L-Aspartate4-semialdehyde | cytosol | 1.1.1.3 | (peg.2) or (peg.3859) | -
rxn01643: L-Aspartate-4-semialdehyde:NADP+ oxidoreductase (phosphorylating) | NADP + Phosphate + L-Aspartate4-semialdehyde <-> NADPH + 4-Phospho-L-aspartate | cytosol | 1.2.1.11 | peg.3367 | -
rxn00337: ATP:L-aspartate 4-phosphotransferase | ATP + L-Aspartate + H+ <-> ADP + 4-Phospho-L-aspartate | cytosol | 2.7.2.4 | (peg.2) or (peg.3859) or (peg.3933) | -
rxn01300: ATP:L-homoserine O-phosphotransferase | ATP + L-Homoserine -> ADP + O-Phospho-L-homoserine | cytosol | 2.7.1.39 | peg.3 | -
rxn01069: O-Phospho-L-homoserine phospho-lyase (adding water) | H2O + O-Phospho-L-homoserine -> Phosphate + H+ + L-Threonine | cytosol | 4.2.3.1 | peg.4 | -
rxn01068: L-Threonine:NAD+ oxidoreductase | NAD + L-Threonine -> NADH + H+ + L-2-Amino-acetoacetate | cytosol | 1.1.1.103 | peg.3552 | -
rxn00274: Succinyl-CoA:glycine C-succinyl-transferase(decarboxylating) | CoA + L-2-Amino-acetoacetate -> Acetyl-CoA + Glycine | cytosol | 2.3.1.29 | peg.3553 | -
rxn00737: L-threonine ammonia-lyase | L-Threonine -> NH3 + 2-Oxobutyrate | cytosol | 4.3.1.19 | (peg.1797) or (peg.2753) or (peg.3063) or (peg.3702) | -
rxn01867: p-cumic alcohol:NAD+ oxidoreductase | H2O + NAD + Betaine aldehyde -> NADH + 2 H+ + BET | cytosol | 1.2.1.8 | peg.309 | -
rxn01868: p-Cumic alcohol:NADP+ oxidoreductase | H2O + NADP + Betaine aldehyde -> NADPH + 2 H+ + BET | cytosol | 1.2.1.8 | peg.309 | -